1316410.3 (emmamglass/PATHGENN): Nitrogen metabolism
Organism: Streptococcus sp. HSISS1
3 reactions and 6 genes.
The model file names no subsystems; reactions are grouped by the subsystem or pathway that their identifiers have in BiGG, VMH, KEGG or MetaCyc, so a group may be only a fragment of its pathway.
Identifiers like stj:SALIVA_0507 are KEGG genes, often of other species, which seem to stand in for this genome's matching genes.

- Carbamate + ATP <-> ADP + Carbamoylphosphate in the cytosol. ATP:carbamate phosphotransferase (EC 2.7.2.2), encoded by stj:SALIVA_0507 or top:TOPB45_1276 or haxi:HAALTHF_04080n or ssah:HSISS4_00444.
- Ethylnitronate + FMNH2 + O2 + H+ <-> Acetaldehyde + Nitrite + H2O + FMN in the cytosol. ethylnitronate:oxygen 2-oxidoreductase (nitrite-forming) (EC 1.13.12.16), encoded by abut:Ami103574_14870.
- 3 NADH + 4 H+ + Nitrite -> NH4OH + H2O + 3 NAD in the cytosol. ammonium-hydroxide:NADP+ oxidoreductase (EC 1.7.1.4), encoded by cck:Ccar_17920.